Methane metabolism in an organism or community that the file does not name
Subsystem of GCF_964065435.1_Pediococcus_parvulus_CIRM-BIA2501_protein_gapfilled_noO2_appliedMedium (Shinzen31/models_gapfilled), a genome-scale metabolic model of an organism or community that the file does not name. It holds 3 reactions and 2 genes.
The model file names no subsystems; reactions are grouped by the subsystem or pathway that their identifiers have in BiGG, VMH, KEGG or MetaCyc, so a group may be only a fragment of its pathway.

- GSH + Formaldehyde <=> S-(Hydroxymethyl)glutathione in the cytosol. S-(hydroxymethyl)glutathione synthase (EC 4.4.1.22), no gene assigned.
- ATP + D-fructose-6-phosphate => ADP + H+ + D-fructose-1,6-bisphosphate in the cytosol. ATP:D-fructose-6-phosphate 1-phosphotransferase (EC 2.7.1.11), encoded by WP_057782265.1.
- D-fructose-1,6-bisphosphate <=> Glycerone-phosphate + Glyceraldehyde3-phosphate in the cytosol. D-fructose-1,6-bisphosphate D-glyceraldehyde-3-phosphate-lyase (glycerone-phosphate-forming) (EC 4.1.2.13), encoded by WP_057784668.1.

Genes: WP_057784668.1, WP_057782265.1